One subsystem of gapfilled_cpd00034_c0 (C-CoMP-STC/GEM-mit1002), a genome-scale metabolic model of an organism or community that the file does not name: 12 reactions and 10 genes.
The model file names no subsystems; reactions are grouped by the subsystem or pathway that their identifiers have in BiGG, VMH, KEGG or MetaCyc, so a group may be only a fragment of its pathway.

1. N-Succinyl-LL-2,6-diaminoheptanedioate amidohydrolase, EC 3.5.1.18
   H2O + N-Succinyl-L-2,6-diaminopimelate <-> Succinate + LL-2,6-Diaminopimelate  (cytosol)
   Genes: 1482 or 2663

2. LL-2,6-Diaminoheptanedioate 2-epimerase, EC 5.1.1.7
   LL-2,6-Diaminopimelate <-> meso-2,6-Diaminopimelate  (cytosol)
   Genes: 153

3. UDP-N-acetylmuramoyl-L-alanyl-D-glutamate:(L)-meso-2,6-diaminoheptanedioate gamma-ligase (ADP-forming), EC 6.3.2.13
   ATP + meso-2,6-Diaminopimelate + UDP-N-acetylmuramoyl-L-alanyl-D-glutamate -> ADP + Phosphate + H+ + UDP-N-acetylmuramoyl-L-alanyl-D-gamma-glutamyl-meso-2-6-diaminopimelate  (cytosol)
   Genes: 2927

4. UDP-N-acetylmuramoyl-L-alanyl-D-glutamyl-meso-2,6-diaminoheptanedioate:D-alanyl-D-alanine ligase(ADP-forming), EC 6.3.2.10, 6.3.2.15
   ATP + Ala-Ala + UDP-N-acetylmuramoyl-L-alanyl-D-gamma-glutamyl-meso-2-6-diaminopimelate -> ADP + Phosphate + H+ + UDP-N-acetylmuramoyl-L-alanyl-D-glutamyl-6-carboxy-L-lysyl-D-alanyl- D-alanine  (cytosol)
   Genes: 2926

5. meso-2,6-diaminoheptanedioate carboxy-lyase (L-lysine-forming), EC 4.1.1.20
   H+ + meso-2,6-Diaminopimelate -> CO2 + L-Lysine  (cytosol)
   Genes: 154

6. L-aspartate-4-semialdehyde hydro-lyase [adding pyruvate and cyclizing; (2S,4S)-4-hydroxy-2,3,4,5-tetrahydrodipicolinate-forming], EC 4.3.3.7
   Pyruvate + L-Aspartate4-semialdehyde <-> H2O + H+ + (2S,4S)-4-Hydroxy-2,3,4,5-tetrahydrodipicolinate  (cytosol)
   Genes: 165 or 2122

7. 2,3,4,5-tetrahydrodipicolinate:NADP+ 4-oxidoreductase
   H2O + NADP + tetrahydrodipicolinate <-> NADPH + H+ + (2S,4S)-4-Hydroxy-2,3,4,5-tetrahydrodipicolinate  (cytosol)
   Genes: 1412

8. 2,3,4,5-tetrahydrodipicolinate:NAD+ 4-oxidoreductase, EC 1.17.1.8
   H2O + NAD + tetrahydrodipicolinate <-> NADH + H+ + (2S,4S)-4-Hydroxy-2,3,4,5-tetrahydrodipicolinate  (cytosol)
   Genes: 1412

9. rxn03012, EC 3.5.99.-
   L-2-Amino-6-oxopimelate -> H2O + H+ + tetrahydrodipicolinate  (cytosol)

10. Succinyl-CoA:2,3,4,5-tetrahydropyridine-2,6-dicarboxylate N-succinyltransferase, EC 2.3.1.117
   H2O + Succinyl-CoA + tetrahydrodipicolinate -> CoA + N-Succinyl-L-2-amino-6-oxopimelate  (cytosol)
   Genes: 975

11. 2,3,4,5-Tetrahydrodipicolinate:NADP+ oxidoreductase, EC 1.3.1.26
   NADP + tetrahydrodipicolinate <-> NADPH + H+ + Dihydrodipicolinate  (cytosol)
   Genes: 1412

12. L-2-Aminoadipate:2-oxoglutarate aminotransferase, EC 2.6.1.39
   2-Oxoglutarate + L-2-Aminoadipate <-> L-Glutamate + 2-Oxoadipate  (cytosol)

Subsystem: Lysine biosynthesis